One subsystem of SRR9206150.asm1 (Gibbons-Lab/2021_microbiome_course_data), a genome-scale metabolic model of an organism or community that the file does not name: 3 reactions and 2 genes.
The model file names no subsystems; reactions are grouped by the subsystem or pathway that their identifiers have in BiGG, VMH, KEGG or MetaCyc, so a group may be only a fragment of its pathway.

1. Branched-chain-amino-acid transaminase
   (S)-3-Methyl-2-oxopentanoate + L-Glutamate <=> 2-Oxoglutarate + L-Isoleucine  (cytosol)
   Genes: k141_29_59

2. OIVD2E
   (S)-3-Methyl-2-oxopentanoate + Coenzyme A + 4 H+ + Nicotinamide adenine dinucleotide => CO2 + 2-methylbutanoyl-CoA + Nicotinamide adenine dinucleotide - reduced  (cytosol)

3. VOR2bE
   3-Methyl-2-oxobutanoate + Coenzyme A + Oxidized ferredoxin => CO2 + Reduced ferredoxin + H+ + Isobutyryl-CoA  (cytosol)
   Genes: k141_17_35

Subsystem: Stickland Reaction